A KEGG organism pathway
Organism: Polaribacter sp. MED152 (Prokaryotes > Bacteria > Bacteroidota > Polaribacter)
Projected from a reference pathway through KEGG orthologs, so not all of it need apply to this organism.

Reaction sequence 1
(1) Pyruvate => (S)-2-Acetolactate. (S)-2-Acetolactate + CO2 <=> 2 Pyruvate (R00226, EC 2.2.1.6). Catalysed by acetolactate synthase I/II/III large subunit: ilvB1 (MED152_05505), ilvB3 (MED152_10215); acetolactate synthase I/III small subunit: ilvN (MED152_10220).
(2) (S)-2-Acetolactate <=> 3-Hydroxy-3-methyl-2-oxobutanoic acid (R05071, EC 1.1.1.86). Catalysed by ketol-acid reductoisomerase: ilvC (MED152_10225).
(3) 3-Hydroxy-3-methyl-2-oxobutanoic acid => (R)-2,3-Dihydroxy-3-methylbutanoate. (R)-2,3-Dihydroxy-3-methylbutanoate + NADP+ <=> 3-Hydroxy-3-methyl-2-oxobutanoic acid + NADPH + H+ (R04440, EC 1.1.1.86). Catalysed by ketol-acid reductoisomerase: ilvC.
Alternative to steps 2-3: (S)-2-Acetolactate => (R)-2,3-Dihydroxy-3-methylbutanoate. (R)-2,3-Dihydroxy-3-methylbutanoate + NADP+ <=> (S)-2-Acetolactate + NADPH + H+ (R04439, EC 1.1.1.86). Catalysed by ketol-acid reductoisomerase: ilvC.
(4) (R)-2,3-Dihydroxy-3-methylbutanoate => 3-Methyl-2-oxobutanoic acid. (R)-2,3-Dihydroxy-3-methylbutanoate <=> 3-Methyl-2-oxobutanoic acid + H2O (R04441, EC 4.2.1.9). Catalysed by dihydroxy-acid dehydratase: ilvD (MED152_10210).
(5) 3-Methyl-2-oxobutanoic acid <=> L-Valine. L-Valine + 2-Oxoglutarate <=> 3-Methyl-2-oxobutanoic acid + L-Glutamate (R01214, EC 2.6.1.42). Catalysed by branched-chain amino acid aminotransferase: MED152_00220, MED152_12009.
(6) New starting compound: 2-Oxobutanoate => (S)-2-Aceto-2-hydroxybutanoate. Pyruvate + 2-Oxobutanoate <=> (S)-2-Aceto-2-hydroxybutanoate + CO2 (R08648, EC 2.2.1.6). Catalysed by acetolactate synthase I/II/III large subunit: ilvB1, ilvB3; acetolactate synthase I/III small subunit: ilvN.
(7) (S)-2-Aceto-2-hydroxybutanoate <=> (R)-3-Hydroxy-3-methyl-2-oxopentanoate (R05069, EC 1.1.1.86). Catalysed by ketol-acid reductoisomerase: ilvC.
(8) (R)-3-Hydroxy-3-methyl-2-oxopentanoate => (R)-2,3-Dihydroxy-3-methylpentanoate. (R)-2,3-Dihydroxy-3-methylpentanoate + NADP+ <=> (R)-3-Hydroxy-3-methyl-2-oxopentanoate + NADPH + H+ (R05068, EC 1.1.1.86). Catalysed by ketol-acid reductoisomerase: ilvC.
(9) (R)-2,3-Dihydroxy-3-methylpentanoate => (S)-3-Methyl-2-oxopentanoic acid. (R)-2,3-Dihydroxy-3-methylpentanoate <=> (S)-3-Methyl-2-oxopentanoic acid + H2O (R05070, EC 4.2.1.9). Catalysed by dihydroxy-acid dehydratase: ilvD.
(10) (S)-3-Methyl-2-oxopentanoic acid <=> L-Isoleucine. L-Isoleucine + 2-Oxoglutarate <=> (S)-3-Methyl-2-oxopentanoic acid + L-Glutamate (R02199, EC 2.6.1.42). Catalysed by branched-chain amino acid aminotransferase: MED152_00220, MED152_12009.

Reaction sequence 2
(1) Oxaloacetate + Acetyl-CoA => Citrate. Citrate + CoA <=> Acetyl-CoA + H2O + Oxaloacetate (R00351, EC 2.3.3.1). Catalysed by citrate synthase: MED152_12629.
(2) Citrate => Isocitrate. Citrate <=> cis-Aconitate + H2O (R01325, EC 4.2.1.3). Catalysed by aconitate hydratase: acn (MED152_01645). Then: Isocitrate <=> cis-Aconitate + H2O (R01900, EC 4.2.1.3). Catalysed by aconitate hydratase: acn. Alternatively: Citrate <=> Isocitrate (R01324, EC 4.2.1.3). Catalysed by aconitate hydratase: acn.
(3) Isocitrate => 2-Oxoglutarate. Isocitrate + NADP+ <=> Oxalosuccinate + NADPH + H+ (R01899, EC 1.1.1.42). Catalysed by isocitrate dehydrogenase: icd (MED152_04335). Then: Oxalosuccinate <=> 2-Oxoglutarate + CO2 (R00268, EC 1.1.1.42). Catalysed by isocitrate dehydrogenase: icd. Alternatively: Isocitrate + NADP+ <=> 2-Oxoglutarate + CO2 + NADPH + H+ (R00267, EC 1.1.1.42). Catalysed by isocitrate dehydrogenase: icd.

Reaction sequence 3
(1) Pyruvate => (R)-2-Methylmalate. Acetyl-CoA + Pyruvate + H2O <=> (R)-2-Methylmalate + CoA (R07399, EC 2.3.3.21). Catalysed by (R)-citramalate synthase: leuA1 (MED152_03680).
(2) (R)-2-Methylmalate => 2-Methylmaleate. (R)-2-Methylmalate <=> 2-Methylmaleate + H2O (R03896, EC 4.2.1.35). Catalysed by 3-isopropylmalate/(R)-2-methylmalate dehydratase large subunit: leuC (MED152_03690); 3-isopropylmalate/(R)-2-methylmalate dehydratase small subunit: leuD (MED152_03685).
(3) 2-Methylmaleate => D-erythro-3-Methylmalate. 2-Methylmaleate + H2O <=> D-erythro-3-Methylmalate (R03898, EC 4.2.1.35). Catalysed by 3-isopropylmalate/(R)-2-methylmalate dehydratase large subunit: leuC; 3-isopropylmalate/(R)-2-methylmalate dehydratase small subunit: leuD.
(4) D-erythro-3-Methylmalate => 2-Oxobutanoate. 2-Oxobutanoate + CO2 + NADH + H+ <=> D-erythro-3-Methylmalate + NAD+ (R00994, EC 1.1.1.85). Catalysed by 3-isopropylmalate dehydrogenase: leuB1 (MED152_03675), leuB3 (MED152_10205).

Reaction sequence 4
(1) 3-Methyl-2-oxobutanoic acid + Acetyl-CoA => alpha-Isopropylmalate. alpha-Isopropylmalate + CoA <=> Acetyl-CoA + 3-Methyl-2-oxobutanoic acid + H2O (R01213, EC 2.3.3.13). Catalysed by 2-isopropylmalate synthase: leuA3 (MED152_10200).
(2) alpha-Isopropylmalate => (2R,3S)-3-Isopropylmalate. alpha-Isopropylmalate <=> 2-Isopropylmaleate + H2O (R03968, EC 4.2.1.33). Catalysed by 3-isopropylmalate/(R)-2-methylmalate dehydratase large subunit: leuC; 3-isopropylmalate/(R)-2-methylmalate dehydratase small subunit: leuD. Then: (2R,3S)-3-Isopropylmalate <=> 2-Isopropylmaleate + H2O (R04001, EC 4.2.1.33). Catalysed by 3-isopropylmalate/(R)-2-methylmalate dehydratase large subunit: leuC; 3-isopropylmalate/(R)-2-methylmalate dehydratase small subunit: leuD.
(3) (2R,3S)-3-Isopropylmalate => 4-Methyl-2-oxopentanoate. (2R,3S)-3-Isopropylmalate + NAD+ <=> (2S)-2-Isopropyl-3-oxosuccinate + NADH + H+ (R04426, EC 1.1.1.85). Catalysed by 3-isopropylmalate dehydrogenase: leuB1, leuB3. Then: 4-Methyl-2-oxopentanoate + CO2 <=> (2S)-2-Isopropyl-3-oxosuccinate (R01652). Non-enzymatic.

Reaction sequence 5 (genes listed for only part of it)
(1) L-Glutamate => N-Acetyl-L-glutamate. Reaction R00259. No gene is listed for this step.
(2) N-Acetyl-L-glutamate => N-Acetyl-L-glutamate 5-phosphate. ATP + N-Acetyl-L-glutamate <=> ADP + N-Acetyl-L-glutamate 5-phosphate (R02649, EC 2.7.2.8). Catalysed by acetylglutamate kinase: argB (MED152_02645).
(3) N-Acetyl-L-glutamate 5-phosphate => N-Acetyl-L-glutamate 5-semialdehyde. N-Acetyl-L-glutamate 5-semialdehyde + Orthophosphate + NADP+ <=> N-Acetyl-L-glutamate 5-phosphate + NADPH + H+ (R03443, EC 1.2.1.38). Catalysed by N-acetyl-gamma-glutamyl-phosphate reductase: argC (MED152_02625).
(4) N-Acetyl-L-glutamate 5-semialdehyde => N-Acetylornithine. N-Acetylornithine + 2-Oxoglutarate <=> N-Acetyl-L-glutamate 5-semialdehyde + L-Glutamate (R02283, EC 2.6.1.11). Catalysed by acetylornithine/N-succinyldiaminopimelate aminotransferase: argD1 (MED152_01925), argD3 (MED152_02635).
(5) N-Acetylornithine => L-Ornithine. N-Acetylornithine + H2O <=> Acetate + L-Ornithine (R00669, EC 3.5.1.16). Catalysed by acetylornithine deacetylase: argE (MED152_02650).

Further reactions
L-Aspartate => 4-Phospho-L-aspartate. ATP + L-Aspartate <=> ADP + 4-Phospho-L-aspartate (R00480, EC 2.7.2.4). Catalysed by aspartate kinase: lysC (MED152_07765).
4-Phospho-L-aspartate => L-Aspartate 4-semialdehyde. L-Aspartate 4-semialdehyde + Orthophosphate + NADP+ <=> 4-Phospho-L-aspartate + NADPH + H+ (R02291, EC 1.2.1.11). Catalysed by aspartate-semialdehyde dehydrogenase: asd (MED152_10410).
Links 2-Oxoglutarate + L-Phenylalanine and L-Glutamate + Phenylpyruvate. L-Phenylalanine + 2-Oxoglutarate <=> Phenylpyruvate + L-Glutamate (R00694, EC 2.6.1.1). Catalysed by aspartate aminotransferase: MED152_03775, MED152_06410.
Links 2-Oxoglutarate + L-Tyrosine and L-Glutamate + 3-(4-Hydroxyphenyl)pyruvate. L-Tyrosine + 2-Oxoglutarate <=> 3-(4-Hydroxyphenyl)pyruvate + L-Glutamate (R00734, EC 2.6.1.1). Catalysed by aspartate aminotransferase: MED152_03775, MED152_06410.
2-Oxoglutarate => Succinyl-CoA. 2-Oxoglutarate + CoA + NAD+ <=> Succinyl-CoA + CO2 + NADH + H+ (R08549, EC 1.2.1.105). Catalysed by 2-oxoglutarate dehydrogenase E1 component: sucA (MED152_07940); dihydrolipoyl dehydrogenase: MED152_03895, MED152_09985; 2-oxoglutarate dehydrogenase E2 component (dihydrolipoamide succinyltransferase): MED152_04175, sucB (MED152_07935).
2-Oxoadipate => Glutaryl-CoA. 2-Oxoadipate + CoA + NAD+ <=> Glutaryl-CoA + CO2 + NADH + H+ (R01933, EC 1.2.1.-). Catalysed by dihydrolipoyl dehydrogenase: MED152_03895, MED152_09985; 2-oxoglutarate dehydrogenase E2 component (dihydrolipoamide succinyltransferase): MED152_04175, sucB.
Pyruvate => Acetyl-CoA. Pyruvate + CoA + NAD+ <=> Acetyl-CoA + CO2 + NADH + H+ (R00209, EC 1.2.1.104). Catalysed by pyruvate dehydrogenase E1 component subunit alpha: pdhA (MED152_03340); pyruvate dehydrogenase E1 component subunit beta: pdhB (MED152_11934); dihydrolipoyl dehydrogenase: MED152_03895, MED152_09985; pyruvate dehydrogenase E2 component (dihydrolipoyllysine-residue acetyltransferase): MED152_03345.
3-Methyl-2-oxobutanoic acid => 2-Methylpropanoyl-CoA. 3-Methyl-2-oxobutanoic acid + CoA + NAD+ <=> 2-Methylpropanoyl-CoA + CO2 + NADH + H+ (R01210, EC 1.2.1.25). Catalysed by dihydrolipoyl dehydrogenase: MED152_03895, MED152_09985; 2-oxoisovalerate dehydrogenase E1 component: MED152_02205.
2-Oxobutanoate <=> (S)-2-Aminobutanoate. (S)-2-Aminobutanoate + 2-Oxoglutarate <=> 2-Oxobutanoate + L-Glutamate (R10991, EC 2.6.1.42). Catalysed by branched-chain amino acid aminotransferase: MED152_00220, MED152_12009.
(S)-3-Methyl-2-oxopentanoic acid => (S)-2-Methylbutanoyl-CoA. (S)-3-Methyl-2-oxopentanoic acid + CoA + NAD+ <=> (S)-2-Methylbutanoyl-CoA + CO2 + NADH + H+ (R03171, EC 1.2.1.25). Catalysed by dihydrolipoyl dehydrogenase: MED152_03895, MED152_09985; 2-oxoisovalerate dehydrogenase E1 component: MED152_02205.
Oxaloacetate <=> L-Aspartate. L-Aspartate + 2-Oxoglutarate <=> Oxaloacetate + L-Glutamate (R00355, EC 2.6.1.1). Catalysed by aspartate aminotransferase: MED152_03775, MED152_06410.
alpha-Isopropylmalate => (2R,3S)-3-Isopropylmalate. (2R,3S)-3-Isopropylmalate <=> alpha-Isopropylmalate (R10170, EC 4.2.1.33). Catalysed by 3-isopropylmalate/(R)-2-methylmalate dehydratase large subunit: leuC; 3-isopropylmalate/(R)-2-methylmalate dehydratase small subunit: leuD.
(2R,3S)-3-Isopropylmalate => 4-Methyl-2-oxopentanoate. (2R,3S)-3-Isopropylmalate + NAD+ <=> 4-Methyl-2-oxopentanoate + CO2 + NADH + H+ (R10052, EC 1.1.1.85). Catalysed by 3-isopropylmalate dehydrogenase: leuB1, leuB3.
4-Methyl-2-oxopentanoate <=> L-Leucine. L-Leucine + 2-Oxoglutarate <=> 4-Methyl-2-oxopentanoate + L-Glutamate (R01090, EC 2.6.1.42). Catalysed by branched-chain amino acid aminotransferase: MED152_00220, MED152_12009.
4-Methyl-2-oxopentanoate => 3-Methylbutanoyl-CoA. 4-Methyl-2-oxopentanoate + CoA + NAD+ <=> 3-Methylbutanoyl-CoA + CO2 + NADH + H+ (R01651, EC 1.2.1.25). Catalysed by dihydrolipoyl dehydrogenase: MED152_03895, MED152_09985; 2-oxoisovalerate dehydrogenase E1 component: MED152_02205.
2-(2'-Methylthio)ethylmalic acid <=> 3-(2'-Methylthio)ethylmalic acid (R08620, EC 4.2.1.170). Catalysed by 3-isopropylmalate/(R)-2-methylmalate dehydratase large subunit: leuC.
Links 2-Oxo-5-methylthiopentanoic acid and Homomethionine. 2-Oxo-5-methylthiopentanoic acid + L-Amino acid <=> Homomethionine + 2-Oxo acid (R08622, EC 2.6.1.-). Catalysed by branched-chain amino acid aminotransferase: MED152_00220, MED152_12009.
2-(3'-Methylthio)propylmalic acid <=> 3-(3'-Methylthio)propylmalic acid (R08624, EC 4.2.1.170). Catalysed by 3-isopropylmalate/(R)-2-methylmalate dehydratase large subunit: leuC.
Links 2-Oxo-6-methylthiohexanoic acid and Dihomomethionine. 2-Oxo-6-methylthiohexanoic acid + L-Amino acid <=> Dihomomethionine + 2-Oxo acid (R08626, EC 2.6.1.-). Catalysed by branched-chain amino acid aminotransferase: MED152_00220, MED152_12009.
2-(4'-Methylthio)butylmalic acid <=> 3-(4'-Methylthio)butylmalic acid (R08628, EC 4.2.1.170). Catalysed by 3-isopropylmalate/(R)-2-methylmalate dehydratase large subunit: leuC.
2-(5'-Methylthio)pentylmalic acid <=> 3-(5'-Methylthio)pentylmalic acid (R08634, EC 4.2.1.170). Catalysed by 3-isopropylmalate/(R)-2-methylmalate dehydratase large subunit: leuC.
2-(6'-Methylthio)hexylmalic acid <=> 3-(6'-Methylthio)hexylmalic acid (R08641, EC 4.2.1.170). Catalysed by 3-isopropylmalate/(R)-2-methylmalate dehydratase large subunit: leuC.
2-(7'-Methylthio)heptylmalic acid <=> 3-(7'-Methylthio)heptylmalic acid (R08645, EC 4.2.1.170). Catalysed by 3-isopropylmalate/(R)-2-methylmalate dehydratase large subunit: leuC.

Name of this pathway: 2-Oxocarboxylic acid metabolism - Polaribacter sp. MED152
KEGG pathway pom01210
Class: Pathway map

2-Oxocarboxylic acids, also called 2-oxo acids and alpha-keto acids, are the most elementary set of metabolites that includes pyruvate (2-oxopropanoate), 2-oxobutanoate, oxaloacetate (2-oxosuccinate) and 2-oxoglutarate. This diagram illustrates the architecture of chain extension and modification reaction modules for 2-oxocarboxylic acids. The chain extension module RM001 is a tricarboxylic pathway where acetyl-CoA derived carbon is used to extend the chain length by one. The chain modification modules RM002 (including RM032) and RM033, together with a reductive amination step (RC00006 or RC00036), generate basic and branched-chain amino acids, respectively. The modification module RM030 is used in the biosynthesis of glucosinolates, a class of plant secondary metabolites, for conversion to oxime followed by addition of thio-glucose moiety. Furthermore, the chain extension from 2-oxoadipate to 2-oxosuberate is followed by coenzyme B biosynthesis in methonogenic archaea.

Modules complete in this genome
Valine/isoleucine biosynthesis, pyruvate => valine / 2-oxobutanoate => isoleucine (M00019)
Citrate cycle, first carbon oxidation, oxaloacetate => 2-oxoglutarate (M00010)
Citrate cycle, second carbon oxidation, 2-oxoglutarate => oxaloacetate (M00011)
Isoleucine biosynthesis, pyruvate => 2-oxobutanoate (M00535)
Leucine biosynthesis, 2-oxoisovalerate => 2-oxoisocaproate (M00432)
Pyruvate oxidation, pyruvate => acetyl-CoA (M00307)
